P1_A2 (Mvgnu/glyclact): Aromatic Compound degradation
Organism: an organism or community that the file does not name
7 reactions.
The model file names no subsystems; reactions are grouped by the subsystem or pathway that their identifiers have in BiGG, VMH, KEGG or MetaCyc, so a group may be only a fragment of its pathway.

reaction | equation | compartment | EC | gene rule | PMID
BZALDH: Benzyl alcohol dehydrogenase | Benzyl alcohol + NAD+ ⇌ Benzaldehyde + H+ + NADH | cytosol | 1.1.1.1, 1.1.1.21, 1.1.1.90 | - | -
BZSS: Benzylsuccinate synthase | Fumarate + Toluene ⇌ Benzylsuccinate | cytosol | 4.1.99.11 | - | -
BZSCT: Benzylsuccinate CoA-transferase | Benzylsuccinate + Succinyl-CoA ⇌ Benzylsuccinyl-CoA + Succinate | cytosol | 2.8.3.15 | - | -
BZSCD: Benzylsuccinyl-CoA dehydrogenase | Benzylsuccinyl-CoA + FAD ⇌ FADH2 + E-Phenylitaconyl-CoA | cytosol | - | - | -
PICH: Phenylitaconyl-CoA hydratase | H2O + E-Phenylitaconyl-CoA ⇌ (Hydroxymethylphenyl)succinyl-CoA | cytosol | 4.2.1.- | - | -
HMPSCD: 2-[hydroxy(phenyl)methyl]-succinyl-CoA dehydrogenase | (Hydroxymethylphenyl)succinyl-CoA + NAD+ ⇌ H+ + NADH + O-Succinylbenzoyl-CoA | cytosol | - | - | -
PCMEH3pp: P-cresol methylhydroxylase / 4-hydroxybenzyl alcohol dehydrogenase(membrane bound, enzyme) | 4-Hydroxy-benzyl alcohol [periplasm] + Menaquinone 8 [cytosol] → 4-Hydroxybenzaldehyde [periplasm] + Menaquinol 8 [cytosol] | several | - | - | -